One subsystem of SRR9222496.asm1 (Gibbons-Lab/2021_microbiome_course_data), a genome-scale metabolic model of an organism or community that the file does not name: 3 reactions and 3 genes.
The model file names no subsystems; reactions are grouped by the subsystem or pathway that their identifiers have in BiGG, VMH, KEGG or MetaCyc, so a group may be only a fragment of its pathway.

- H2O + Salicin 6-phosphate <=> 2-(Hydroxymethyl)phenol + Beta D glucose 6 phosphate in the cytosol. Salicin 6-phosphate glucohydrolase, encoded by k141_145_40.
- Glyceraldehyde 3-phosphate + Nicotinamide adenine dinucleotide + Phosphate => 3-Phospho-D-glyceroyl phosphate + Nicotinamide adenine dinucleotide - reduced + H+ in the cytosol. Glyceraldehyde-3-phosphate dehydrogenase, encoded by k141_105_84.
- ATP + Sedoheptulose 7-phosphate => ADP + Sedoheptulose 1,7-bisphosphate + H+ in the cytosol. Phosphofructokinase (s7p), encoded by k141_171_53.

Genes: k141_145_40, k141_105_84, k141_171_53

Subsystem: Energy Production and Conversion